Monobactam biosynthesis - Clostridium felsineum DSM 7320
KEGG pathway crw00261
Organism: Clostridium felsineum DSM 7320 (Prokaryotes > Bacteria > Clostridia > Clostridium)
The steps and any description are KEGG's general ones. This genome's genes are matched to them by orthology.
Class: Metabolism > Biosynthesis of other secondary metabolites

## Reactions
L-Aspartate => 4-Phospho-L-aspartate. ATP + L-Aspartate <=> ADP + 4-Phospho-L-aspartate (R00480, EC 2.7.2.4). Catalysed by aspartate kinase: yclM (CROST_005620), lysC (CROST_024060).
Sulfate => Adenylyl sulfate. ATP + Sulfate <=> Diphosphate + Adenylyl sulfate (R00529, EC 2.7.7.4). Catalysed by sulfate adenylyltransferase subunit 1: cysNC (CROST_003080); sulfate adenylyltransferase subunit 2: cysD (CROST_003070).
Pyruvate + L-Aspartate 4-semialdehyde => (2S,4S)-4-Hydroxy-2,3,4,5-tetrahydrodipicolinate. L-Aspartate 4-semialdehyde + Pyruvate <=> (2S,4S)-4-Hydroxy-2,3,4,5-tetrahydrodipicolinate + H2O (R10147, EC 4.3.3.7). Catalysed by 4-hydroxy-tetrahydrodipicolinate synthase: dapA_1 (CROST_000040), dapA_2 (CROST_030100).
(2S,4S)-4-Hydroxy-2,3,4,5-tetrahydrodipicolinate => 2,3,4,5-Tetrahydrodipicolinate. 2,3,4,5-Tetrahydrodipicolinate + NAD+ + H2O <=> (2S,4S)-4-Hydroxy-2,3,4,5-tetrahydrodipicolinate + NADH + H+ (R04198, EC 1.17.1.8). Catalysed by 4-hydroxy-tetrahydrodipicolinate reductase: dapB (CROST_030110).
(2S,4S)-4-Hydroxy-2,3,4,5-tetrahydrodipicolinate => 2,3,4,5-Tetrahydrodipicolinate. 2,3,4,5-Tetrahydrodipicolinate + NADP+ + H2O <=> (2S,4S)-4-Hydroxy-2,3,4,5-tetrahydrodipicolinate + NADPH + H+ (R04199, EC 1.17.1.8). Catalysed by 4-hydroxy-tetrahydrodipicolinate reductase: dapB.

## Other genes on the map
asd_1 (CROST_002250): Aspartate-semialdehyde dehydrogenase [K00133; EC 1.2.1.11]
asd_2 (CROST_010370): Aspartate-semialdehyde dehydrogenase [K00133; EC 1.2.1.11]
